Riboflavin metabolism in an organism or community that the file does not name
Subsystem of SRR9220806.asm1 (Gibbons-Lab/2021_microbiome_course_data), a genome-scale metabolic model of an organism or community that the file does not name. It holds 3 reactions and 3 genes.
The model file names no subsystems; reactions are grouped by the subsystem or pathway that their identifiers have in BiGG, VMH, KEGG or MetaCyc, so a group may be only a fragment of its pathway.

1. Acid phosphatase (FMN), EC 3.1.3.102, 3.1.3.2
   FMN C17H19N4O9P + H2O => Phosphate + Riboflavin C17H20N4O6  (cytosol)
   Genes: k141_13_93 or k141_18_10
   Rhea 35587, 35588; KEGG R00548; MetaNetX MNXR95393

2. GTP cyclohydrolase II
   GTP + 3 H2O => 2 5 Diamino 6 hydroxy 4 5 phosphoribosylamino pyrimidine + Formate + 2 H+ + Diphosphate  (cytosol)
   MetaNetX MNXR100454

3. Diaminohydroxyphosphoribosylaminopyrimidine deaminase
   2 5 Diamino 6 hydroxy 4 5 phosphoribosylamino pyrimidine + H2O + H+ => 5-Amino-6-(5'-phosphoribosylamino)uracil + Ammonium  (cytosol)
   Genes: k141_13_122
   MetaNetX MNXR97430

Genes: k141_13_93, k141_18_10, k141_13_122